Lysine metabolism in Streptococcus pneumoniae 7286 06
Subsystem of AGORA2 Streptococcus pneumoniae 7286 06, a genome-scale metabolic model of Streptococcus pneumoniae 7286 06, version 2.01. It holds 8 reactions and 7 genes.

- L-Aspartate 4-semialdehyde + Pyruvate <=> 4-hydroxy-tetrahydrodipicolinate + Water + proton in the cytosol. 4-hydroxy-tetrahydrodipicolinate synthase, encoded by 760869.3.1270.peg.
- 4-hydroxy-tetrahydrodipicolinate + proton + Nicotinamide adenine dinucleotide - reduced <=> Water + Nicotinamide adenine dinucleotide + 2,3,4,5-Tetrahydrodipicolinate in the cytosol. 4-hydroxy-tetrahydrodipicolinate reductase, encoded by 760869.3.1438.peg.
- L-glutamate + Water + proton + 2,3,4,5-Tetrahydrodipicolinate => LL-2,6-Diaminoheptanedioate + 2-Oxoglutarate in the cytosol. L,L-diaminopimelate aminotransferase (irreversible), encoded by 760869.3.1999.peg.
- 2-Oxoglutarate + N6-Acetyl-LL-2,6-diaminoheptanedioate <=> N Acetyl L 2 amino 6 oxopimelate + L-glutamate in the cytosol. Acetyl-L,L-diaminopimelate aminotransferase (EC 2.6.1.-), encoded by 760869.3.1998.peg.
- Water + proton + 2,3,4,5-Tetrahydrodipicolinate => L-2-Amino-6-oxopimelate in the cytosol. 2,3,4,5-Tetrahydrodipicolinate conversion to L-2-Amino-6-oxopimelate (spontaneous), no gene assigned.
- Water + N6-Acetyl-LL-2,6-diaminoheptanedioate => LL-2,6-Diaminoheptanedioate + Acetate in the cytosol. N-acetyl-L,L-diaminopimelate deacetylase irreversible, encoded by SPAR128_RS12940.
- meso-2,6-Diaminoheptanedioate + proton => Carbon dioxide + L-lysine in the cytosol. diaminopimelate decarboxylase (EC 4.1.1.20), encoded by SPAR128_RS12220.
- proton + L-lysine => 1,5-Diaminopentane + Carbon dioxide in the cytosol. lysine decarboxylase (EC 4.1.1.18), encoded by SPAR128_RS08710.

Genes: 760869.3.1999.peg, 760869.3.1438.peg, 760869.3.1270.peg, 760869.3.1998.peg, SPAR128_RS12940, SPAR128_RS12220, SPAR128_RS08710